iECSP_1301 (pascalaldo/bigg_models_data): Oxidative Phosphorylation
Organism: an organism or community that the file does not name
47 reactions and 85 genes.
The model file names no subsystems; reactions are grouped by the subsystem or pathway that their identifiers have in BiGG, VMH, KEGG or MetaCyc, so a group may be only a fragment of its pathway.

- ADP [cytosol] + 4 H+ [periplasm] + Phosphate [cytosol] <-> ATP [cytosol] + H2O [cytosol] + 3 H+ [cytosol]. ATP synthase (four protons for one ATP) (periplasm) (EC 3.6.3.14), encoded by ((ECSP_4786 and ECSP_4787 and ECSP_4788) and (ECSP_4781 and ECSP_4782 and ECSP_4783 and ECSP_4784 and ECSP_4785) and ECSP_4789) or ((ECSP_4786 and ECSP_4787 and ECSP_4788) and (ECSP_4781 and ECSP_4782 and ECSP_4783 and ECSP_4784 and ECSP_4785)).
- gamma-butyrobetainyl-CoA + L-Carnitine <-> L-Carnitinyl-CoA + gamma-butyrobetaine in the cytosol. gamma-butyrobetainyl-CoA: carnitine CoA transferase (EC 2.8.3.21), encoded by ECSP_0041.
- L-Carnitinyl-CoA <-> D-carnitinyl-CoA in the cytosol. carnitine-CoA racemase (EC 5.1.1), encoded by ECSP_0039.
- L-Carnitine + crotonobetainyl-CoA <-> L-Carnitinyl-CoA + crotonobetaine in the cytosol. crotonobetainyl-CoA: carnitine CoA transferase (EC 2.8.3.21), encoded by ECSP_0041.
- L-Carnitinyl-CoA <-> crotonobetainyl-CoA + H2O in the cytosol. Carnityl-CoA dehydratse (EC 4.2.1.149), encoded by ECSP_0039.
- ATP + CoA + crotonobetaine -> ADP + crotonobetainyl-CoA + Phosphate in the cytosol. Crotonobetaine-CoA Ligase, encoded by ECSP_0040.
- ATP + CoA + L-Carnitine -> ADP + L-Carnitinyl-CoA + Phosphate in the cytosol. Carnitine-CoA Ligase, encoded by ECSP_0040.
- ATP + CoA + D-Carnitine -> ADP + D-carnitinyl-CoA + Phosphate in the cytosol. D-Carnitine-CoA Ligase, encoded by ECSP_0040.
- 2 H+ [cytosol] + 0.5 O2 [cytosol] + Ubiquinol-8 [cytosol] -> H2O [cytosol] + 2 H+ [periplasm] + Ubiquinone-8 [cytosol]. cytochrome oxidase bd (ubiquinol-8: 2 protons) (periplasm), encoded by (ECSP_1146 and ECSP_1147) or (ECSP_0786 and ECSP_0787).
- 4 H+ [cytosol] + 0.5 O2 [cytosol] + Ubiquinol-8 [cytosol] -> H2O [cytosol] + 4 H+ [periplasm] + Ubiquinone-8 [cytosol]. cytochrome oxidase bo3 (ubiquinol-8: 4 protons) (periplasm), encoded by ECSP_0497 and ECSP_0498 and ECSP_0499 and ECSP_0500.
- Formate [periplasm] + 2 H+ [cytosol] + Ubiquinone-8 [cytosol] -> CO2 [periplasm] + H+ [periplasm] + Ubiquinol-8 [cytosol]. formate dehydrogenase (quinone-8) (periplasm), encoded by (ECSP_4950 and ECSP_4951 and fdnG) or (fdnG and ECSP_1959 and ECSP_1960).
- Glycerol 3-phosphate + Ubiquinone-8 -> Dihydroxyacetone phosphate + Ubiquinol-8 in the cytosol. glycerol-3-phosphate dehydrogenase (ubiquinone-8), encoded by (ECSP_3116 and ECSP_3117 and ECSP_3118) or ECSP_4378.
- D-Glucose [periplasm] + H2O [periplasm] + Ubiquinone-8 [cytosol] -> D-Gluconate [periplasm] + H+ [periplasm] + Ubiquinol-8 [cytosol]. Glucose dehydrogenase (ubiquinone-8 as acceptor) (periplasm), encoded by ECSP_0125 or ECSP_0937.
- H2 [cytosol] + 2 H+ [cytosol] + Ubiquinone-8 [cytosol] -> 2 H+ [periplasm] + Ubiquinol-8 [cytosol]. hydrogenase (ubiquinone-8: 2 protons) (periplasm), encoded by (ECSP_1140 and ECSP_1141 and ECSP_1142) or (ECSP_3973 and ECSP_3974 and ECSP_3975 and ECSP_3976) or (ECSP_3667 and ECSP_3668 and ECSP_3426 and ECSP_3670 and ECSP_3671 and ECSP_3672).
- D-Lactate + Ubiquinone-8 -> Pyruvate + Ubiquinol-8 in the cytosol. D-lactate dehydrogenase, encoded by ECSP_3005.
- H2O + Pyruvate + Ubiquinone-8 -> Acetate + CO2 + Ubiquinol-8 in the cytosol. pyruvate oxidase, encoded by ECSP_0976.
- 4 H+ [cytosol] + NADH [cytosol] + Ubiquinone-8 [cytosol] -> 3 H+ [periplasm] + NAD+ [cytosol] + Ubiquinol-8 [cytosol]. NADH dehydrogenase (ubiquinone-8 & 3 protons) (periplasm) (EC 1.6.5.3), encoded by ECSP_3150 and ECSP_3151 and ECSP_3152 and ECSP_3153 and ECSP_3154 and ECSP_3155 and ECSP_3156 and ECSP_3157 and ECSP_3158 and ECSP_3159 and ECSP_3160 and ECSP_3161 and ECSP_3162.
- H+ + NADH + Ubiquinone-8 -> NAD+ + Ubiquinol-8 in the cytosol. NADH dehydrogenase (ubiquinone-8 ), encoded by ECSP_1411.
- H+ + NADPH + Ubiquinone-8 -> NADP+ + Ubiquinol-8 in the cytosol. NADPH Quinone Reductase (Ubiquinone-8), encoded by ECSP_4001.
- NAD+ + NADPH -> NADH + NADP+ in the cytosol. NAD transhydrogenase (EC 1.6.1.1, 1.6.1.2, 1.6.1.3), encoded by ECSP_5031 or (ECSP_2166 and ECSP_2167).
- 2 H+ [cytosol] + Nitrate [cytosol] + Ubiquinol-8 [cytosol] -> H2O [cytosol] + 2 H+ [periplasm] + Nitrite [cytosol] + Ubiquinone-8 [cytosol]. Nitrate reductase (Ubiquinol-8) (periplasm), encoded by (ECSP_1949 and ECSP_1950 and ECSP_1618 and ECSP_1617) or (ECSP_1617 and ECSP_1618 and ECSP_1619 and ECSP_1620).
- 5 H+ + 3 NADH + Nitrite -> 2 H2O + 3 NAD+ + Ammonium in the cytosol. nitrite Reductase (NADH) (EC 1.7.1.15, 1.7.1.4), encoded by ECSP_4323 and ECSP_4324.
- 2 O2 + Ubiquinol-8 -> 2 H+ + 2 Superoxide anion + Ubiquinone-8 in the cytosol. quinol monooxygenase (Ubiquinol-8), encoded by ECSP_4002.
- Ubiquinone-8 + Succinate -> Fumarate + Ubiquinol-8 in the cytosol. succinate dehydrogenase (irreversible), encoded by ECSP_0763 and ECSP_0764 and ECSP_0765 and ECSP_0766.
- 2 H+ [periplasm] + NADH [cytosol] + NADP+ [cytosol] -> 2 H+ [cytosol] + NAD+ [cytosol] + NADPH [cytosol]. NAD(P) transhydrogenase (periplasm) (EC 1.6.1.1), encoded by ECSP_2166 and ECSP_2167.
- H+ + NADPH + Oxidized thioredoxin -> NADP+ + Reduced thioredoxin in the cytosol. thioredoxin reductase (NADPH) (EC 1.6.4.5, 1.8.1.9), encoded by (ECSP_4829 and ECSP_0993) or (ECSP_0993 and ECSP_3529).
- 2 H+ [cytosol] + Menaquinol 8 [cytosol] + 0.5 O2 [cytosol] -> H2O [cytosol] + 2 H+ [periplasm] + Menaquinone 8 [cytosol]. cytochrome oxidase bd (menaquinol-8: 2 protons) (periplasm), encoded by ECSP_1146 and ECSP_1147.
- Formate [periplasm] + 2 H+ [cytosol] + Menaquinone 8 [cytosol] -> CO2 [periplasm] + H+ [periplasm] + Menaquinol 8 [cytosol]. Formate Dehydrogenase (menaquinone-8) (periplasm), encoded by (fdnG and ECSP_1959 and ECSP_1960) or (ECSP_4950 and ECSP_4951 and fdnG).
- Dimethyl sulfoxide + Menaquinol 8 -> Dimethyl sulfide + H2O + Menaquinone 8 in the cytosol. Dimethyl sulfoxide reductase (Menaquinol 8), encoded by ECSP_0999 and ECSP_1000 and ECSP_1001.
- Glycerol 3-phosphate + Menaquinone 8 -> Dihydroxyacetone phosphate + Menaquinol 8 in the cytosol. glycerol-3-phosphate dehydrogenase (menaquinone-8), encoded by ECSP_3116 and ECSP_3117 and ECSP_3118.
- 2 H+ [cytosol] + Menaquinol 8 [cytosol] + Nitrate [cytosol] -> H2O [cytosol] + 2 H+ [periplasm] + Menaquinone 8 [cytosol] + Nitrite [cytosol]. Nitrate reductase (Menaquinol-8) (periplasm), encoded by (ECSP_1949 and ECSP_1950 and ECSP_1618 and ECSP_1617) or (ECSP_1617 and ECSP_1618 and ECSP_1619 and ECSP_1620).
- H2 [cytosol] + 2 H+ [cytosol] + Menaquinone 8 [cytosol] -> 2 H+ [periplasm] + Menaquinol 8 [cytosol]. Hydrogenase (menaquinone8: 2 protons) (periplasm), encoded by (ECSP_1140 and ECSP_1141 and ECSP_1142) or (ECSP_3973 and ECSP_3974 and ECSP_3975 and ECSP_3976).
- Menaquinol 8 + 2 O2 -> 2 H+ + Menaquinone 8 + 2 Superoxide anion in the cytosol. quinol monooxygenase (menaquinol 8), encoded by ECSP_4002.
- H+ + Menaquinone 8 + NADH -> Menaquinol 8 + NAD+ in the cytosol. NADH dehydrogenase (menaquinone-8 & 0 protons), encoded by ECSP_1411.
- H+ + Menaquinol 8 + Trimethylamine N-oxide -> H2O + Menaquinone 8 + trimethylamine in the cytosol. Trimethylamine N-oxide reductase (menaquinol 8), encoded by ECSP_0999 and ECSP_1000 and ECSP_1001.
- 4 H+ [cytosol] + Menaquinone 8 [cytosol] + NADH [cytosol] -> 3 H+ [periplasm] + Menaquinol 8 [cytosol] + NAD+ [cytosol]. NADH dehydrogenase (menaquinone-8 & 3 protons) (periplasm) (EC 1.6.5.3), encoded by ECSP_3150 and ECSP_3151 and ECSP_3152 and ECSP_3153 and ECSP_3154 and ECSP_3155 and ECSP_3156 and ECSP_3157 and ECSP_3158 and ECSP_3159 and ECSP_3160 and ECSP_3161 and ECSP_3162.
- H+ [periplasm] + Menaquinol 8 [cytosol] + Trimethylamine N-oxide [periplasm] -> H2O [periplasm] + Menaquinone 8 [cytosol] + trimethylamine [periplasm]. Trimethylamine N-oxide reductase (menaquinol 8) (periplasm), encoded by ECSP_1165 and ECSP_1166.
- H+ + Menaquinone 8 + NADPH -> Menaquinol 8 + NADP+ in the cytosol. NADPH Quinone Reductase (Menaquinone-8), encoded by ECSP_4001.
- Dimethyl sulfoxide [periplasm] + Menaquinol 8 [cytosol] -> Dimethyl sulfide [periplasm] + H2O [periplasm] + Menaquinone 8 [cytosol]. Dimethyl sulfoxide reductase (Menaquinol 8) (periplasm), no gene assigned.
- 2-Demethylmenaquinol 8 + Dimethyl sulfoxide -> 2-Demethylmenaquinone 8 + Dimethyl sulfide + H2O in the cytosol. Dimethyl sulfoxide reductase (Demethylmenaquinol 8), encoded by ECSP_0999 and ECSP_1000 and ECSP_1001.
- 2-Demethylmenaquinone 8 + Glycerol 3-phosphate -> 2-Demethylmenaquinol 8 + Dihydroxyacetone phosphate in the cytosol. glycerol-3-phosphate dehydrogenase (demethylmenaquinone-8) (EC 1.1.99.5), encoded by ECSP_3116 and ECSP_3117 and ECSP_3118.
- 2-Demethylmenaquinol 8 + H+ + Trimethylamine N-oxide -> 2-Demethylmenaquinone 8 + H2O + trimethylamine in the cytosol. Trimethylamine N-oxide reductase (demethylmenaquinol 8), encoded by ECSP_0999 and ECSP_1000 and ECSP_1001.
- 2-Demethylmenaquinone 8 [cytosol] + H2 [cytosol] + 2 H+ [cytosol] -> 2-Demethylmenaquinol 8 [cytosol] + 2 H+ [periplasm]. Hydrogenase (Demethylmenaquinone-8: 2 protons) (periplasm) (EC 1.18.99.1), encoded by (ECSP_1140 and ECSP_1141 and ECSP_1142) or (ECSP_3973 and ECSP_3974 and ECSP_3975 and ECSP_3976).
- 2-Demethylmenaquinol 8 [cytosol] + H+ [periplasm] + Trimethylamine N-oxide [periplasm] -> 2-Demethylmenaquinone 8 [cytosol] + H2O [periplasm] + trimethylamine [periplasm]. Trimethylamine N-oxide reductase (demethylmenaquinol 8) (periplasm), encoded by ECSP_1165 and ECSP_1166.
- 2-Demethylmenaquinone 8 [cytosol] + 4 H+ [cytosol] + NADH [cytosol] -> 2-Demethylmenaquinol 8 [cytosol] + 3 H+ [periplasm] + NAD+ [cytosol]. NADH dehydrogenase (demethylmenaquinone-8 & 3 protons) (periplasm) (EC 1.6.5.3), encoded by ECSP_3150 and ECSP_3151 and ECSP_3152 and ECSP_3153 and ECSP_3154 and ECSP_3155 and ECSP_3156 and ECSP_3157 and ECSP_3158 and ECSP_3159 and ECSP_3160 and ECSP_3161 and ECSP_3162.
- 2-Demethylmenaquinone 8 + H+ + NADH -> 2-Demethylmenaquinol 8 + NAD+ in the cytosol. NADH dehydrogenase (demethylmenaquinone-8 & 0 protons), encoded by ECSP_1411.
- 2-Demethylmenaquinone 8 + H+ + NADPH -> 2-Demethylmenaquinol 8 + NADP+ in the cytosol. NADPH Quinone Reductase (2-Demethylmenaquinone-8), encoded by ECSP_4001.